One subsystem of Path2Models BMID000000140468, a genome-scale metabolic model of Shigella sonnei (strain Ss046): 30 reactions and 30 genes.
The model assigns no subsystems; reactions are grouped by the KEGG pathway of their KEGG reaction, so a group may be only a fragment of its pathway. Arrows are two-way because the pipeline did not curate directions.

reaction | equation | compartment | EC | gene rule | PMID
alpha-D-Glucose 1-phosphate 1,6-phosphomutase | alpha-D-glucose 6-phosphate(2-) <-> alpha-D-glucose 1-phosphate(2-) | intracellular | 5.4.2.10, 5.4.2.2, 5.4.2.5, 5.4.2.6, 5.4.2.8 | SSON_0642 or MetaCyc_GJJF_639_MONOMER | -
UTP:alpha-D-glucose-1-phosphate uridylyltransferase | H(+) + diphosphate(3-) + UDP-D-glucose(2-) <-> H(+) + UTP (3-) + alpha-D-glucose 1-phosphate(2-) | intracellular | 2.7.7.9 | SSON_1943 or MetaCyc_GJJF_1939_MONOMER | -
UDP-glucose:alpha-D-galactose-1-phosphate uridylyltransferase | alpha-D-galactose 1-phosphate(2-) + UDP-D-glucose(2-) <-> alpha-D-glucose 1-phosphate(2-) + UDP-alpha-D-galactose | intracellular | 2.7.7.12 | SSON_0710 or MetaCyc_GJJF_707_MONOMER | -
UDP-glucose 4-epimerase | UDP-D-glucose(2-) <-> UDP-alpha-D-galactose | intracellular | 5.1.3.2 | SSON_0711 or MetaCyc_GJJF_4774_MONOMER or MetaCyc_GJJF_708_MONOMER | -
UTP:alpha-D-galactose-1-phosphate uridylyltransferase | H(+) + diphosphate(3-) + UDP-alpha-D-galactose <-> H(+) + UTP (3-) + alpha-D-galactose 1-phosphate(2-) | intracellular | 2.7.7.10 | SSON_0710 | -
ATP:D-galactose 1-phosphotransferase | H(+) + alpha-D-galactose 1-phosphate(2-) + ADP <-> ATP + D-galactopyranose | intracellular | 2.7.1.6 | SSON_0709 | -
R03634 | raffinose + D-galactopyranose <-> stachyose + H2O | intracellular | 3.2.1.22 | SSON_4294 | -
Stachyose fructohydrolase | stachyose + H2O <-> beta-D-fructofuranose + manninotriose | intracellular | 3.2.1.26 | SSON_2454 | -
R05549 | melibiose + D-galactopyranose <-> manninotriose + H2O | intracellular | 3.2.1.22 | SSON_4294 | -
sucrose glucohydrolase | sucrose + H2O <-> beta-D-fructofuranose + D-glucopyranose | intracellular | 3.2.1.10, 3.2.1.20, 3.2.1.26, 3.2.1.48 | SSON_0380 or SSON_0800 | -
Raffinose fructohydrolase | H2O + raffinose <-> melibiose + beta-D-fructofuranose | intracellular | 3.2.1.26 | SSON_2454 | -
melibiose galactohydrolase | melibiose + H2O <-> D-glucopyranose + D-galactopyranose | intracellular | 3.2.1.20, 3.2.1.22 | SSON_4294 | -
Raffinose galactohydrolase | H2O + raffinose <-> sucrose + D-galactopyranose | intracellular | 3.2.1.22 | SSON_4294 | -
Galactosylglycerol galactohydrolase | H2O + 3-beta-D-galactosyl-sn-glycerol <-> alditol + D-galactopyranose | intracellular | 3.2.1.22 | SSON_4294 | -
Epimelibiose galactohydrolase | H2O + Epimelibiose <-> D-mannopyranose + D-galactopyranose | intracellular | 3.2.1.22 | SSON_4294 | -
Melibiitol galactohydrolase | H2O + 1-O-β-D-glucopyranosyl-D-mannitol <-> D-glucitol + D-galactopyranose | intracellular | 3.2.1.22 | SSON_4294 | -
3-O-alpha-D-Galactosyl-1D-myo-inositol galactohydrolase | H2O + alpha-D-galactosyl-(1->3)-1D-myo-inositol <-> myo-inositol + D-galactopyranose | intracellular | 3.2.1.22 | SSON_4294 | -
Lactose galactohydrolase | H2O + lactose <-> D-galactopyranose + alpha-D-glucose | intracellular | 3.2.1.108, 3.2.1.23 | SSON_0299 or SSON_3215 or SSON_3216 | -
ATP:alpha-D-glucose 6-phosphotransferase | H(+) + alpha-D-glucose 6-phosphate(2-) + ADP <-> ATP + alpha-D-glucose | intracellular | 2.7.1.1, 2.7.1.2 | SSON_2480 | -
alpha-D-Glucose 6-phosphate phosphohydrolase | H2O + alpha-D-glucose 6-phosphate(2-) <-> phosphate + alpha-D-glucose | intracellular | 3.1.3.9 | SSON_2480 | -
Galactan galactohydrolase | H2O + galactan <-> galactan + D-galactopyranose | intracellular | 3.2.1.23 | SSON_0299 | -
UTP:D-Tagatose 6-phosphate 1-phosphotransferase | 2 H(+) + D-tagatose 1,6-bisphosphate + UDP <-> UTP (3-) + D-tagatofuranose 6-phosphate(2-) | intracellular | 2.7.1.11 | SSON_1434 or SSON_4085 | -
Galactitol-1-phosphate:NAD oxidoreductase | H(+) + NADH(2-) + D-tagatofuranose 6-phosphate(2-) <-> galactitol 1-phosphate + NAD(+) | intracellular | 1.1.1.-, 1.1.1.251 | SSON_2138 or MetaCyc_GJJF_2134_MONOMER | -
Protein-N(pai)-phosphohistidine:sugar N(pai)-phosphotransferase | 2 H(+) + galactitol 1-phosphate + Protein histidine <-> galactitol + Protein N(pi)-phospho-L-histidine | intracellular | 2.7.1.69 | SSON_2139 or SSON_2140 | -
ATP:D-tagatose-6-phosphate 1-phosphotransferase | H(+) + D-tagatose 1,6-bisphosphate + ADP <-> ATP + D-tagatofuranose 6-phosphate(2-) | intracellular | 2.7.1.11, 2.7.1.144, 2.7.1.145, 2.7.1.56 | SSON_1434 or SSON_4085 or MetaCyc_GJJF_1430_MONOMER | -
CTP:D-Tagatose 6-phosphate 1-phosphotransferase | 2 H(+) + D-tagatose 1,6-bisphosphate + CDP <-> CTP(3-) + D-tagatofuranose 6-phosphate(2-) | intracellular | 2.7.1.11 | SSON_1434 or SSON_4085 | -
ITP:D-Tagatose 6-phosphate 1-phosphotransferase | 2 H(+) + D-tagatose 1,6-bisphosphate + IDP <-> ITP(3-) + D-tagatofuranose 6-phosphate(2-) | intracellular | 2.7.1.11 | SSON_1434 or SSON_4085 | -
D-tagatose 1,6-bisphosphate D-glyceraldehyde-3-phosphate-lyase (glycerone-phosphate-forming) | D-tagatose 1,6-bisphosphate <-> D-glyceraldehyde 3-phosphate + glycerone phosphate | intracellular | 4.1.2.40 | SSON_2144 or MetaCyc_GJJF_2140_MONOMER | -
ATP:2-dehydro-3-deoxy-galactonokinase | H(+) + ADP + 6-phosphonato-2-dehydro-3-deoxy-D-galactate(3-) <-> 2-dehydro-3-deoxy-D-galactonate + ATP | intracellular | 2.7.1.58 | SSON_3644 or MetaCyc_GJJF_3639_MONOMER | -
N-acetyl-D-galactosamine 6-phosphate amidohydrolase | H2O + N-acetyl-D-galactosamine 6-phosphate <-> acetate + D-galactosamine 6-phosphate | intracellular | 3.5.1.25 | MetaCyc_GJJF_628_MONOMER | -

Subsystem: Galactose metabolism